AGORA2 Streptococcus mitis 13 39: Arginine and proline metabolism
Organism: Streptococcus mitis 13 39
13 reactions and 17 genes.

1. 5-deoxyadenosine nuclosidase (5DOAN)
   5-Deoxyadenosine + H2O → 5-deoxyribose + Adenine  (cytosol)

2. N-acetylornithine carbamoyltransferase (ACOCT), EC 2.1.3.9
   N(2)-acetyl-L-ornithine + Carbamoyl phosphate → N-Acetyl-L-citrulline + phosphate  (cytosol)
   Genes: D065_RS20060 or WP_004262467.1

3. arginine decarboxylase (ARGDC), EC 4.1.1.19
   L-arginine + H+ → agmatinium(2+) + CO2  (cytosol)
   Genes: D065_RS16555

4. Agmantine deiminase (AGMD), EC 3.5.3.12
   agmatinium(2+) + H2O → N-Carbamoylputrescine + Ammonium  (cytosol)
   Genes: D065_RS16535 or WP_004261260.1

5. L-Erythro-4-Hydroxyglutamate:2-Oxoglutarate Aminotransferase (EHGLAT), EC 2.6.1.1
   2-Oxoglutarate + erythro-4-hydroxy-L-glutamate(1-) → 4-hydroxy-2-oxoglutarate(2-) + L-glutamate  (cytosol)
   Genes: WP_004263279.1 or D065_RS21540

6. glutamate 5-kinase (GLU5K), EC 2.7.2.11
   ATP + L-glutamate → ADP + L-Glutamate 5-phosphate  (cytosol)
   Genes: 1239793.3.874.peg or 1239793.3.875.peg

7. Glutamate-5-semialdehyde dehydrogenase, reversible (G5SDr), EC 1.2.1.41
   L-Glutamate 5-phosphate + H+ + NADPH ⇌ L-Glutamate 5-semialdehyde + NADP+ + phosphate  (cytosol)
   Genes: 1239793.3.873.peg

8. methylthioadenosine nucleosidase (MTAN), EC 3.2.2.16
   5-Methylthioadenosine + H2O → 5-Methylthio-D-ribose + Adenine  (cytosol)
   Genes: D065_RS16820 and D065_RS16820

9. L-ProlineNADP+ 5-oxidoreductase (P5CRyr), EC 1.5.1.2
   NADP+ + L-proline ⇌ 1-Pyrroline-5-carboxylate + 2 H+ + NADPH  (cytosol)
   Genes: WP_004261379.1 or D065_RS16745

10. L-ProlineNAD+ 5-Oxidoreductase (PRO1x), EC 1.5.1.2, 1.5.99.8
   NAD+ + L-proline → 1-Pyrroline-5-carboxylate + 2 H+ + NADH  (cytosol)
   Genes: WP_004261379.1 or D065_RS16745

11. Spermidine:putrescine 4-aminobutyltransferase (PSCNABT)
   Putrescine + Spermidine ⇌ trimethylenediaminium + Homospermidine  (cytosol)
   Genes: D065_RS17895 or WP_004269779.1

12. Putrescine:putrescine 4-aminobutyltransferase (ammonia-forming) (PTRCABT)
   2 Putrescine ⇌ Homospermidine + Ammonium  (cytosol)
   Genes: D065_RS17895 or WP_004269779.1

13. urease (UREA), EC 3.5.1.5
   H2O + 2 H+ + Urea → CO2 + 2 Ammonium  (cytosol)
   Genes: WP_004261255.1 or D065_RS16530

Genes: D065_RS20060, WP_004262467.1, D065_RS16535, WP_004261260.1, D065_RS16555, WP_004263279.1, D065_RS21540, 1239793.3.873.peg, 1239793.3.874.peg, 1239793.3.875.peg, D065_RS16820, WP_004261379.1, D065_RS16745, D065_RS17895, WP_004269779.1, WP_004261255.1, D065_RS16530